EMBL GEMs Gordonia terrae 3612: Nucleotide Salvage Pathway
Organism: Gordonia terrae 3612
87 reactions and 57 genes.
The model file names no subsystems; reactions are grouped by the subsystem or pathway that their identifiers have in BiGG, VMH, KEGG or MetaCyc, so a group may be only a fragment of its pathway.

1. Adenylate kinase, EC 2.7.4.3
   AMP + ATP <-> 2 ADP  (cytosol)
   Genes: BCM27_RS18750 [WP_004023564_1]

2. Adentylate kinase (GTP), EC 2.7.4.4
   AMP + GTP <-> ADP + GDP  (cytosol)
   Genes: BCM27_RS18750 [WP_004023564_1]

3. Adentylate kinase (ITP)
   AMP + ITP <-> ADP + IDP  (cytosol)
   Genes: BCM27_RS18750 [WP_004023564_1]

4. Adenylate cyclase, EC 4.6.1.1
   ATP -> CAMP + Diphosphate  (cytosol)
   Genes: BCM27_RS23335 [WP_004018967_1] or BCM27_RS20920 [WP_004020757_1] or garA [WP_004022165_1] or BCM27_RS14740 [WP_039865734_1]

5. 3',5'-cyclic-nucleotide phosphodiesterase, EC 3.1.4.53
   CAMP + H2O -> AMP + H+  (cytosol)
   Genes: BCM27_RS23590 [WP_004020371_1] or WP_081486948.1

6. Ap4A synthetase, EC 2.7.7
   2 ATP + H+ -> P1,P4-Bis(5'-adenosyl) tetraphosphate + Diphosphate  (cytosol)
   Genes: WP_004021443.1

7. Ap4A hydrolase, EC 3.6.1.41
   P1,P4-Bis(5'-adenosyl) tetraphosphate + H2O -> 2 ADP + 2 H+  (cytosol)
   Genes: BCM27_RS11790 [WP_004018806_1] or BCM27_RS23960 [WP_004020455_1]

8. Cytosine deaminase, EC 3.5.4.1
   Cytosine + H+ + H2O -> Ammonium + Uracil  (cytosol)
   Genes: BCM27_RS21480 [WP_004019155_1] or BCM27_RS17320 [WP_004022546_1] or WP_033204666.1

9. Uracil phosphoribosyltransferase, EC 2.4.2.9
   5-Phospho-alpha-D-ribose 1-diphosphate + Uracil -> Diphosphate + UMP  (cytosol)
   Genes: upp [WP_004018698_1] or pyrR [WP_033203415_1] or upp [WP_033203581_1]

10. 5'-nucleotidase (UMP), EC 3.1.3.5
   H2O + UMP -> Phosphate + Uridine  (cytosol)
   Genes: surE [WP_004022330_1]

11. Uridine kinase (GTP:Uridine), EC 2.7.1.48
   GTP + Uridine -> GDP + H+ + UMP  (cytosol)

12. UMP kinase, EC 2.7.4.4
   ATP + UMP <-> ADP + UDP  (cytosol)
   Genes: cmk [WP_004022210_1] or pyrH [WP_004572277_1]

13. Cytidylate kinase (CMP), EC 2.7.4.25
   ATP + CMP <-> ADP + CDP  (cytosol)
   Genes: cmk [WP_004022210_1]

14. Nucleoside-diphosphate kinase (ATP:CDP), EC 2.7.4.6
   ATP + CDP <-> ADP + CTP  (cytosol)
   Genes: ndk [WP_004019623_1]

15. Nucleoside-triphosphatase (CTP), EC 3.6.1.5
   CTP + H2O -> CDP + H+ + Phosphate  (cytosol)
   Genes: rsgA [WP_004018611_1] or rsgA [WP_004023500_1]

16. Ribonucleoside-diphosphate reductase (CDP), EC 1.17.4.1
   CDP + Reduced thioredoxin -> DCDP + H2O + Oxidized thioredoxin  (cytosol)
   Genes: WP_033203573.1 or (nrdE [WP_004019251_1] and nrdF [WP_004019252_1])

17. Cytidylate kinase (dCMP), EC 2.7.4.25
   ATP + DCMP <-> ADP + DCDP  (cytosol)
   Genes: cmk [WP_004022210_1]

18. Nucleoside-diphosphate kinase (ATP:dCDP), EC 2.7.4.6
   ATP + DCDP <-> ADP + DCTP  (cytosol)
   Genes: ndk [WP_004019623_1]

19. DCTP deaminase, EC 3.5.4.13
   DCTP + H+ + H2O -> DUTP + Ammonium  (cytosol)
   Genes: dcd [WP_004022432_1]

20. DUTP diphosphatase, EC 3.6.1.23
   DUTP + H2O -> DUMP + H+ + Diphosphate  (cytosol)
   Genes: dut [WP_004018844_1] or BCM27_RS08170 [WP_004022659_1]

21. 5'-nucleotidase (dUMP), EC 3.1.3.89
   DUMP + H2O -> Deoxyuridine + Phosphate  (cytosol)
   Genes: surE [WP_004022330_1]

22. Deoxyuridine kinase (ATP:Deoxyuridine), EC 2.7.1.21
   ATP + Deoxyuridine -> ADP + DUMP + H+  (cytosol)

23. Thymidylate synthase, EC 2.1.1.45
   DUMP + 5,10-Methylenetetrahydrofolate -> 7,8-Dihydrofolate + DTMP  (cytosol)
   Genes: thyX [WP_004021867_1] or BCM27_RS11270 [WP_004021872_1] or BCM27_RS04865 [WP_004023195_1]

24. DTMP kinase, EC 2.7.4.9
   ATP + DTMP <-> ADP + DTDP  (cytosol)
   Genes: BCM27_RS18510 [WP_004023514_1]

25. Nucleoside-diphosphate kinase (ATP:dTDP), EC 2.7.4.6
   ATP + DTDP <-> ADP + DTTP  (cytosol)
   Genes: ndk [WP_004019623_1]

26. Nucleoside triphosphate pyrophosphorylase (dttp), EC 3.6.1.19
   DTTP + H2O -> DTMP + H+ + Diphosphate  (cytosol)
   Genes: BCM27_RS08170 [WP_004022659_1]

27. Nucleoside-diphosphate kinase (ATP:dUDP), EC 2.7.4.6
   ATP + DUDP <-> ADP + DUTP  (cytosol)
   Genes: ndk [WP_004019623_1]

28. Nucleoside triphosphate pyrophosphorylase (dctp), EC 3.6.1.65
   DCTP + H2O -> DCMP + H+ + Diphosphate  (cytosol)
   Genes: BCM27_RS07285 [WP_004020095_1] or BCM27_RS08170 [WP_004022659_1] or BCM27_RS15560 [WP_033203919_1]

29. 5'-nucleotidase (dCMP), EC 3.1.3.89
   DCMP + H2O -> Deoxycytidine + Phosphate  (cytosol)
   Genes: surE [WP_004022330_1]

30. Nucleoside triphosphate pyrophosphorylase (ctp), EC 3.6.1.8
   CTP + H2O -> CMP + H+ + Diphosphate  (cytosol)
   Genes: BCM27_RS07285 [WP_004020095_1] or BCM27_RS08170 [WP_004022659_1] or BCM27_RS15560 [WP_033203919_1]

31. Diguanylate cyclase
   2 GTP -> 2 Diphosphate + Cyclic diguanosine monophosphate  (cytosol)
   Genes: BCM27_RS08700 [WP_004019351_1] or BCM27_RS07510 [WP_004020048_1] or WP_004021367.1 or BCM27_RS05820 [WP_004021368_1] or BCM27_RS22150 [WP_004022361_1] or BCM27_RS09615 [WP_004572230_1] or WP_081486948.1

32. GTP amine hydrolysis (spontaneous)
   GTP + H+ + H2O -> Ammonium + XTP  (cytosol)
   Genes: none (spontaneous)

33. Nucleoside triphosphate pyrophosphorylase (xtp), EC 3.6.1.66
   H2O + XTP -> H+ + Diphosphate + Xanthosine 5'-phosphate  (cytosol)
   Genes: rdgB [WP_004019533_1]

34. 5'-nucleotidase (XMP), EC 3.1.3.5
   H2O + Xanthosine 5'-phosphate -> Phosphate + Xanthosine  (cytosol)
   Genes: surE [WP_004022330_1]

35. Purine-nucleoside phosphorylase (Xanthosine), EC 2.4.2.1
   Phosphate + Xanthosine <-> Alpha-D-Ribose 1-phosphate + Xanthine  (cytosol)
   Genes: BCM27_RS09245 [WP_004021671_1]

36. Purine-nucleoside phosphorylase (Adenosine), EC 2.4.2.1
   Adenosine + Phosphate <-> Adenine + Alpha-D-Ribose 1-phosphate  (cytosol)
   Genes: BCM27_RS09245 [WP_004021671_1]

37. Adenine phosphoribosyltransferase, EC 2.4.2.8
   Adenine + 5-Phospho-alpha-D-ribose 1-diphosphate -> AMP + Diphosphate  (cytosol)
   Genes: BCM27_RS11885 [WP_004018784_1]

38. Purine-nucleoside phosphorylase (Deoxyadenosine), EC 2.4.2.1
   Deoxyadenosine + Phosphate <-> 2-Deoxy-D-ribose 1-phosphate + Adenine  (cytosol)
   Genes: BCM27_RS09245 [WP_004021671_1]

39. Purine-nucleoside phosphorylase (Deoxyguanosine), EC 2.4.2.4
   Deoxyguanosine + Phosphate <-> 2-Deoxy-D-ribose 1-phosphate + Guanine  (cytosol)
   Genes: BCM27_RS09245 [WP_004021671_1]

40. Purine-nucleoside phosphorylase (Deoxyinosine), EC 2.4.2.4
   Deoxyinosine + Phosphate <-> 2-Deoxy-D-ribose 1-phosphate + Hypoxanthine  (cytosol)
   Genes: BCM27_RS09245 [WP_004021671_1]

41. Thymidine phosphorylase, EC 2.4.2.4
   Phosphate + Thymidine <-> 2-Deoxy-D-ribose 1-phosphate + Thymine  (cytosol)
   Genes: BCM27_RS09205 [WP_004021679_1]

42. Hypoxanthine dehydrogenase, EC 1.17.1.4
   H2O + Hypoxanthine + Nicotinamide adenine dinucleotide -> H+ + Nicotinamide adenine dinucleotide - reduced + Xanthine  (cytosol)
   Genes: BCM27_RS07040 [WP_004020148_1]

43. Xanthine dehydrogenase, EC 1.17.1.4
   H2O + Nicotinamide adenine dinucleotide + Xanthine -> H+ + Nicotinamide adenine dinucleotide - reduced + Urate  (cytosol)
   Genes: BCM27_RS07040 [WP_004020148_1] or BCM27_RS18900 [WP_004023595_1]

44. Xanthine phosphoribosyltransferase, EC 2.4.2.8
   5-Phospho-alpha-D-ribose 1-diphosphate + Xanthine -> Diphosphate + Xanthosine 5'-phosphate  (cytosol)
   Genes: BCM27_RS19410 [WP_004020542_1]

45. Hypoxanthine phosphoribosyltransferase (Hypoxanthine), EC 2.4.2.8
   Hypoxanthine + 5-Phospho-alpha-D-ribose 1-diphosphate -> IMP + Diphosphate  (cytosol)
   Genes: BCM27_RS19410 [WP_004020542_1] or hpt [WP_004020806_1]

46. 5'-nucleotidase (IMP), EC 3.1.3.5
   H2O + IMP -> Inosine + Phosphate  (cytosol)
   Genes: surE [WP_004022330_1]

47. Inosine hydrolase, EC 3.2.2.8
   H2O + Inosine -> Hypoxanthine + D-Ribose  (cytosol)
   Genes: BCM27_RS12465 [WP_051987027_1]

48. Purine-nucleoside phosphorylase (Inosine), EC 2.4.2.15
   Inosine + Phosphate <-> Hypoxanthine + Alpha-D-Ribose 1-phosphate  (cytosol)
   Genes: BCM27_RS09245 [WP_004021671_1]

49. Purine-nucleoside phosphorylase (Guanosine), EC 2.4.2.15
   Guanosine + Phosphate <-> Guanine + Alpha-D-Ribose 1-phosphate  (cytosol)
   Genes: BCM27_RS09245 [WP_004021671_1]

50. Guanine deaminase, EC 3.5.4.3
   Guanine + H+ + H2O -> Ammonium + Xanthine  (cytosol)
   Genes: BCM27_RS15020 [WP_004019844_1] or BCM27_RS04110 [WP_004020634_1]

51. Guanine phosphoribosyltransferase, EC 2.4.2.8
   Guanine + 5-Phospho-alpha-D-ribose 1-diphosphate -> GMP + Diphosphate  (cytosol)
   Genes: BCM27_RS19410 [WP_004020542_1]

52. Guanylate kinase (GMP:ATP), EC 2.7.4.8
   ATP + GMP <-> ADP + GDP  (cytosol)
   Genes: gmk [WP_004021988_1]

53. 5'-nucleotidase (GMP), EC 3.1.3.5
   GMP + H2O -> Guanosine + Phosphate  (cytosol)
   Genes: surE [WP_004022330_1]

54. Guanylate cyclase, EC 4.6.1.2
   GTP -> 3',5'-Cyclic GMP + Diphosphate  (cytosol)
   Genes: garA [WP_004022165_1]

55. 3',5'-cyclic-nucleotide phosphodiesterase, EC 3.1.4.35
   3',5'-Cyclic GMP + H2O -> GMP + H+  (cytosol)
   Genes: BCM27_RS23590 [WP_004020371_1]

56. Linear diguanylate phosphodiesterase
   H2O + 5-Phosphoguanylyl(3->5)guanosine -> 2 GMP + H+  (cytosol)

57. Nucleoside-diphosphate kinase (ATP:GDP), EC 2.7.4.6
   ATP + GDP <-> ADP + GTP  (cytosol)
   Genes: ndk [WP_004019623_1]

58. Nucleoside-diphosphate kinase (ATP:UDP), EC 2.7.4.6
   ATP + UDP <-> ADP + UTP  (cytosol)
   Genes: ndk [WP_004019623_1]

59. Nucleoside triphosphate pyrophosphorylase (utp), EC 3.6.1.8
   H2O + UTP -> H+ + Diphosphate + UMP  (cytosol)
   Genes: BCM27_RS08170 [WP_004022659_1]

60. Ribonucleoside-triphosphate reductase (UTP) (flavodoxin)
   UTP + Flavodoxin (reduced) - obsolete -> DUTP + H2O + Flavodoxin (oxidized) - obsolete  (cytosol)

61. Nicotinate-nucleotide adenylyltransferase, EC 2.7.7.18
   ATP + H+ + Nicotinate D-ribonucleotide <-> Deamino-NAD+ + Diphosphate  (cytosol)
   Genes: nadD [WP_004023081_1]

62. 5'-nucleotidase (CMP), EC 3.1.3.91
   CMP + H2O -> Cytidine + Phosphate  (cytosol)
   Genes: surE [WP_004022330_1]

63. Cytidine deaminase, EC 3.5.4.5
   Cytidine + H+ + H2O -> Ammonium + Uridine  (cytosol)
   Genes: BCM27_RS09200 [WP_004021680_1]

64. 5'-nucleotidase (AMP), EC 3.1.3.5
   AMP + H2O -> Adenosine + Phosphate  (cytosol)
   Genes: surE [WP_004022330_1]

65. Adenosine deaminase, EC 3.5.4.4
   Adenosine + H+ + H2O -> Inosine + Ammonium  (cytosol)
   Genes: BCM27_RS09210 [WP_004021678_1]

66. Adenosine kinase, EC 2.7.1.74
   Adenosine + ATP -> ADP + AMP + H+  (cytosol)
   Genes: WP_004022920.1

67. Nucleoside-triphosphatase (ITP), EC 3.6.1.5
   H2O + ITP -> H+ + IDP + Phosphate  (cytosol)
   Genes: rsgA [WP_004018611_1] or rsgA [WP_004023500_1]

68. Nucleoside-triphosphatase (GTP), EC 3.6.5.6
   GTP + H2O -> GDP + H+ + Phosphate  (cytosol)
   Genes: rsgA [WP_004018611_1] or rsgA [WP_004023500_1]

69. Nucleoside triphosphate pyrophosphorylase (gtp), EC 3.6.1.8
   GTP + H2O -> GMP + H+ + Diphosphate  (cytosol)
   Genes: BCM27_RS08170 [WP_004022659_1]

70. Nucleoside triphosphate pyrophosphorylase (atp), EC 3.6.1.8
   ATP + H2O -> AMP + H+ + Diphosphate  (cytosol)
   Genes: BCM27_RS08170 [WP_004022659_1]

71. Nucleoside triphosphate tripolyhydrolase
   GTP + H2O -> Guanosine + Inorganic triphosphate  (cytosol)
   Genes: BCM27_RS16105 [WP_004023002_1]

72. Ribonucleoside-diphosphate reductase (ADP), EC 1.17.4.1
   ADP + Reduced thioredoxin -> DADP + H2O + Oxidized thioredoxin  (cytosol)
   Genes: WP_033203573.1

73. Deoxyadenylate kinase, EC 2.7.4.3
   ATP + DAMP <-> ADP + DADP  (cytosol)
   Genes: BCM27_RS25115 [WP_004021002_1]

74. Nucleoside-diphosphate kinase (ATP:dADP), EC 2.7.4.6
   ATP + DADP <-> ADP + DATP  (cytosol)
   Genes: ndk [WP_004019623_1]

75. DATP amine hydrolysis (spontaneous)
   DATP + H+ + H2O -> DITP + Ammonium  (cytosol)
   Genes: none (spontaneous)

76. Nucleoside triphosphate pyrophosphorylase (ditp), EC 3.6.1.66
   DITP + H2O -> DIMP + H+ + Diphosphate  (cytosol)
   Genes: rdgB [WP_004019533_1]

77. 5'-nucleotidase (dIMP)
   DIMP + H2O -> Deoxyinosine + Phosphate  (cytosol)
   Genes: surE [WP_004022330_1]

78. Nucleoside triphosphate pyrophosphorylase (datp), EC 3.6.1.19
   DATP + H2O -> DAMP + H+ + Diphosphate  (cytosol)
   Genes: BCM27_RS08170 [WP_004022659_1] or BCM27_RS18290 [WP_004023470_1]

79. 5'-nucleotidase (dAMP), EC 3.1.3.89
   DAMP + H2O -> Deoxyadenosine + Phosphate  (cytosol)
   Genes: surE [WP_004022330_1]

80. Ribonucleoside-diphosphate reductase (GDP), EC 1.17.4.1
   GDP + Reduced thioredoxin -> DGDP + H2O + Oxidized thioredoxin  (cytosol)
   Genes: WP_033203573.1 or (nrdE [WP_004019251_1] and nrdF [WP_004019252_1])

81. Deoxyguanylate kinase (dGMP:ATP), EC 2.7.4.8
   ATP + DGMP <-> ADP + DGDP  (cytosol)
   Genes: gmk [WP_004021988_1]

82. Nucleoside-diphosphate kinase (ATP:dGDP), EC 2.7.4.6
   ATP + DGDP <-> ADP + DGTP  (cytosol)
   Genes: ndk [WP_004019623_1]

83. Nucleoside triphosphate pyrophosphorylase (dgtp), EC 3.6.1.19
   DGTP + H2O -> DGMP + H+ + Diphosphate  (cytosol)
   Genes: BCM27_RS08170 [WP_004022659_1]

84. 5'-nucleotidase (dGMP), EC 3.1.3.89
   DGMP + H2O -> Deoxyguanosine + Phosphate  (cytosol)
   Genes: surE [WP_004022330_1]

85. Nucleoside triphosphate tripolyhydrolase, EC 3.1.5.1
   DGTP + H2O -> Deoxyguanosine + Inorganic triphosphate  (cytosol)
   Genes: BCM27_RS16105 [WP_004023002_1]

86. Ribonucleoside-diphosphate reductase (UDP), EC 1.17.4.1
   Reduced thioredoxin + UDP -> DUDP + H2O + Oxidized thioredoxin  (cytosol)
   Genes: WP_033203573.1

87. Thymidine kinase (ATP:thymidine), EC 2.7.1.21
   ATP + Thymidine -> ADP + DTMP + H+  (cytosol)

Genes: BCM27_RS09210, BCM27_RS18750, BCM27_RS23335, BCM27_RS20920, garA, BCM27_RS14740, WP_004022920.1, BCM27_RS11885, BCM27_RS11790, BCM27_RS23960, WP_004021443.1, BCM27_RS21480, BCM27_RS17320, WP_033204666.1, BCM27_RS09200, cmk, BCM27_RS25115, dcd, gmk, BCM27_RS08700, BCM27_RS07510, WP_004021367.1, BCM27_RS05820, BCM27_RS22150, BCM27_RS09615, WP_081486948.1, BCM27_RS18510, dut, BCM27_RS08170, BCM27_RS15020, BCM27_RS04110, BCM27_RS19410, BCM27_RS07040, hpt, BCM27_RS12465, ndk, nadD, surE, rsgA, rdgB, BCM27_RS07285, BCM27_RS15560, BCM27_RS18290, BCM27_RS16105, BCM27_RS23590, BCM27_RS09245, WP_033203573.1, nrdE, nrdF, BCM27_RS09205, thyX, BCM27_RS11270, BCM27_RS04865, pyrH, upp, pyrR, BCM27_RS18900